One subsystem of . (ModelSEED/MicrobiomeNotebooks), a genome-scale metabolic model of Slackia exigua ATCC 700122: 6 reactions and 4 genes.
The model file names no subsystems; reactions are grouped by the subsystem or pathway that their identifiers have in BiGG, VMH, KEGG or MetaCyc, so a group may be only a fragment of its pathway.

- Malonyl-acyl-carrierprotein- + Malonyl-acp-methyl-ester ⇌ CO2 + ACP + 3-Ketoglutaryl-ACP-methyl-ester in the cytosol. 3-oxo-glutaryl-[acp] methyl ester synthase, encoded by BMFKAM_03385.
- NADPH + H+ + 3-Ketoglutaryl-ACP-methyl-ester ⇌ NADP + 3-Hydroxyglutaryl-ACP-methyl-ester in the cytosol. 3-oxo-glutaryl-[acp] methyl ester reductase (EC 1.1.1.100), encoded by BMFKAM_03380.
- 3-Hydroxyglutaryl-ACP-methyl-ester → H2O + Enoylglutaryl-ACP-methyl-esters in the cytosol. RXN-11477 (EC 4.2.1.59), encoded by BMFKAM_03390.
- NADPH + H+ + 3-Ketopimeloyl-ACP-methyl-esters ⇌ NADP + 3-hydroxypimeloyl-ACP-methyl-esters in the cytosol. 3-oxo-pimeloyl-[acp] methyl ester reductase (EC 1.1.1.100), encoded by BMFKAM_03380 or BMFKAM_03380.
- 3-hydroxypimeloyl-ACP-methyl-esters → H2O + Enoylpimeloyl-ACP-methyl-esters in the cytosol. RXN-11481 (EC 4.2.1.59), encoded by BMFKAM_03390.
- NADPH + H+ + Enoylpimeloyl-ACP-methyl-esters ⇌ NADP + O-[S-(6-methoxycarbonylhexanoyl)pantetheine-4'-phosphoryl]-L-serine(1-) residue in the cytosol. RXN-11482 (EC 1.3.1.10), encoded by BMFKAM_03370.

Genes: BMFKAM_03380, BMFKAM_03385, BMFKAM_03390, BMFKAM_03370

Subsystem: biotin biosynthesis I